TBE6-bin-10_model_KBase_model (celawson87/reverseEcology): Drug metabolism - cytochrome P450
Organism: an organism or community that the file does not name
3 reactions and 2 genes.
The model file names no subsystems; reactions are grouped by the subsystem or pathway that their identifiers have in BiGG, VMH, KEGG or MetaCyc, so a group may be only a fragment of its pathway.

- NAD + 4-Hydroxy-5-phenyltetrahydro-1,3-oxazin-2-one <-> NADH + H+ + 5-Phenyl-1,3-oxazinane-2,4-dione in the cytosol_0. 4-hydroxy-5-phenyltetrahydro-1,3-oxazin-2-one:NAD+ oxidoreductase (EC 1.1.1.1), encoded by TBE6-bin-10.genome.CDS.4259 or TBE6-bin-10.genome.CDS.3652.
- NADH + H+ + Aldophosphamide <-> NAD + Alcophosphamide in the cytosol_0. alcophosphamide:NAD+ oxidoreductase (EC 1.1.1.1), encoded by TBE6-bin-10.genome.CDS.4259 or TBE6-bin-10.genome.CDS.3652.
- NAD + 2-Phenyl-1,3-propanediol monocarbamate <-> NADH + H+ + 3-Carbamoyl-2-phenylpropionaldehyde in the cytosol_0. 2-phenyl-1,3-propanediol monocarbamate:NAD+ oxidoreductase (EC 1.1.1.1), encoded by TBE6-bin-10.genome.CDS.3652 or TBE6-bin-10.genome.CDS.4259.

Genes: TBE6-bin-10.genome.CDS.4259, TBE6-bin-10.genome.CDS.3652